One subsystem of SRR9205581.asm1 (Gibbons-Lab/2021_microbiome_course_data), a genome-scale metabolic model of an organism or community that the file does not name: 6 reactions and 4 genes.
The model file names no subsystems; reactions are grouped by the subsystem or pathway that their identifiers have in BiGG, VMH, KEGG or MetaCyc, so a group may be only a fragment of its pathway.

1. Beta-glucoside kinase
   ATP + Cellobiose + H2O → ADP + D-Glucose 6-phosphate + D-Glucose + H+  (cytosol)
   Genes: k141_6_101

2. Maltose 6  phosphate glucosidase, EC 3.2.1.122
   H2O + Maltose 6'-phosphate ⇌ D-Glucose 6-phosphate + D-Glucose  (cytosol)

3. Alpha glucosidase, EC 3.2.1.20
   H2O + Maltose → 2 D-Glucose  (cytosol)
   Genes: k141_37_280

4. MNXR86162
   Maltose + Phosphate → H2O + Maltose 6'-phosphate  (cytosol)
   Genes: k141_22_241

5. 1 4 alpha glucan branching enzyme  glyg4n   bglyg4n
   Glycogen 4 units linear glucan → Branching glycogen 4 units  (cytosol)
   Genes: k141_37_396

6. Glycogen debranching enzyme  bglyg4n   glyg4n
   Branching glycogen 4 units → Glycogen 4 units linear glucan  (cytosol)

Subsystem: Starch and sucrose metabolism